One subsystem of AGORA2 Myroides odoratimimus CCUG 12901, a genome-scale metabolic model of Myroides odoratimimus CCUG 12901, version 2.01: 5 reactions and 3 genes.
Reactions are grouped by the subsystem they have in other AGORA2 strains.

reaction | equation | compartment | EC | gene rule | PMID
Propanoate:CoA ligase (AMP-forming) irreversible | ATP + H+ + Propionate => Propinol adenylate + Diphosphate | cytoplasm | - | HMPREF9714_RS10070 or HMPREF9714_RS12565 | -
Propinol Adenylate:Coa Ligase (AMP-Forming) Ec:6.2.1.17 Ec:6.2.1.1 | Propinol adenylate + CoA <=> AMP + H+ + Propanoyl-CoA | cytoplasm | 6.2.1.17 | HMPREF9714_RS10070 or HMPREF9714_RS12565 | -
ATP:(R)-Glycerate 3-Phosphotransferase Ec:2.7.1.31 | ATP + D-glycerate => 3-Phospho-D-glycerate + ADP + H+ | cytoplasm | 2.7.1.31 | - | -
Isocitrate:NADP+ Oxidoreductase (Decarboxylating) Ec:1.1.1.42 | Isocitrate + NADP+ <=> oxalatosuccinate(3-) + H+ + NADPH | cytoplasm | 1.1.1.42 | HMPREF9714_RS14650 | -
Oxalosuccinate:NADP+ Oxidoreductase (Decarboxylating) Ec:1.1.1.42 | oxalatosuccinate(3-) + H+ => 2-Oxoglutarate + CO2 | cytoplasm | 1.1.1.42 | HMPREF9714_RS14650 | -

Genes: HMPREF9714_RS14650, HMPREF9714_RS10070, HMPREF9714_RS12565

Subsystem: Unassigned